Path2Models BMID000000141281: Purine metabolism
Organism: Lactococcus garvieae (strain ATCC 49156 / DSM 6783 / NCIMB 13208 / YT-3)
76 reactions and 90 genes.
The model assigns no subsystems; reactions are grouped by the KEGG pathway of their KEGG reaction, so a group may be only a fragment of its pathway. Arrows are two-way because the pipeline did not curate directions.

1. ATP:pyruvate 2-O-phosphotransferase (MNXR4545_i), EC 2.7.1.40
   pyruvate + ATP <-> H(+) + ADP + phosphoenolpyruvate  (intracellular)
   Genes: LCGT_1315 or LCGT_0920 or MetaCyc_GH14_1336_MONOMER

2. GTP:pyruvate 2-O-phosphotransferase (MNXR59149_i), EC 2.7.1.40
   H(+) + pyruvate + GTP <-> H(+) + GDP(2-) + phosphoenolpyruvate  (intracellular)
   Genes: LCGT_1315 or LCGT_0920

3. 2'-Deoxyguanosine 5'-diphosphate:oxidized-thioredoxin 2'-oxidoreductase (MNXR55888_i), EC 1.17.4.1
   thioredoxin + GDP(2-) <-> thioredoxin disulfide + H2O + dGDP  (intracellular)
   Genes: LCGT_1301 or LCGT_1302 or MetaCyc_GH14_1322_MONOMER or MetaCyc_GH14_1323_MONOMER

4. ATP:dGMP phosphotransferase (MNXR55214_i), EC 2.7.4.12, 2.7.4.8
   dGDP + ADP <-> ATP + dGMP(2-)  (intracellular)
   Genes: LCGT_1635

5. ATP:dGDP phosphotransferase (MNXR55762_i), EC 2.7.4.6
   H(+) + ATP + dGDP <-> dGTP(3-) + ADP  (intracellular)
   Genes: LCGT_0920 or LCGT_1315 or MetaCyc_GH14_938_MONOMER

6. 2'-Deoxyguanosine 5'-triphosphate:oxydized-thioredoxin 2'-oxidoreductase (MNXR4647_i), EC 1.17.4.2
   thioredoxin + GTP <-> thioredoxin disulfide + H2O + dGTP(3-)  (intracellular)
   Genes: LCGT_1806

7. Deoxyguanosine 5'-triphosphate:DNA deoxynucleotidyltransferase (DNA-directed) (MNXR14583_i), EC 2.7.7.7
   diphosphate(3-) + DNA <-> dGTP(3-) + DNA  (intracellular)
   Genes: LCGT_0002 or LCGT_0273 or LCGT_0322 or LCGT_0536 or LCGT_1296 or LCGT_1829 or LCGT_1848 or LCGT_1882

8. dGTP:pyruvate 2-O-phosphotransferase (MNXR59293_i), EC 2.7.1.40
   pyruvate + dGTP(3-) <-> H(+) + dGDP + phosphoenolpyruvate  (intracellular)
   Genes: LCGT_1315 or LCGT_0920

9. dATP:pyruvate 2-O-phosphotransferase (MNXR59224_i), EC 2.7.1.40
   pyruvate + dATP <-> H(+) + dADP + phosphoenolpyruvate  (intracellular)
   Genes: LCGT_1315 or LCGT_0920

10. ATP:dADP phosphotransferase (MNXR55765_i), EC 2.7.4.6
   ATP + dADP <-> dATP + ADP  (intracellular)
   Genes: LCGT_0920 or LCGT_1315 or MetaCyc_GH14_938_MONOMER

11. 2'-Deoxyadenosine 5'-triphosphate:oxydized-thioredoxin 2'-oxidoreductase (MNXR4645_i), EC 1.17.4.2
   thioredoxin + ATP <-> thioredoxin disulfide + H2O + dATP  (intracellular)
   Genes: LCGT_1806

12. Deoxyadenosine 5'-triphosphate:DNA deoxynucleotidyltransferase (DNA-directed) (MNXR14582_i), EC 2.7.7.7
   diphosphate(3-) + DNA <-> dATP + DNA  (intracellular)
   Genes: LCGT_0002 or LCGT_0273 or LCGT_0322 or LCGT_0536 or LCGT_1296 or LCGT_1829 or LCGT_1848 or LCGT_1882

13. 2'-Deoxyadenosine 5'-diphosphate:oxidized-thioredoxin 2'-oxidoreductase (MNXR55886_i), EC 1.17.4.1
   thioredoxin + ADP <-> thioredoxin disulfide + H2O + dADP  (intracellular)
   Genes: LCGT_1301 or LCGT_1302 or MetaCyc_GH14_1322_MONOMER or MetaCyc_GH14_1323_MONOMER

14. ATP:dAMP phosphotransferase (MNXR55198_i), EC 2.7.4.11, 2.7.4.3
   dADP + ADP <-> ATP + dAMP  (intracellular)
   Genes: LCGT_0178

15. IMP:L-aspartate ligase (GDP-forming) (MNXR54990_i), EC 6.3.4.4
   H(+) + IMP(2-) + L-aspartate(1-) + GTP <-> 2 H(+) + GDP(2-) + N(6)-(1,2-dicarboxylatoethyl)-AMP(4-) + phosphate  (intracellular)
   Genes: LCGT_1679 or MetaCyc_GH14_1721_MONOMER

16. N6-(1,2-dicarboxyethyl)AMP AMP-lyase (fumarate-forming) (MNXR514_i), EC 4.3.2.2
   AMP + fumarate(2-) <-> N(6)-(1,2-dicarboxylatoethyl)-AMP(4-)  (intracellular)
   Genes: LCGT_0546 or MetaCyc_GH14_560_MONOMER

17. ATP:GMP phosphotransferase (MNXR55568_i), EC 2.7.4.8
   H(+) + GMP(3-) + ATP <-> GDP(2-) + ADP  (intracellular)
   Genes: LCGT_1635 or MetaCyc_GH14_1677_MONOMER

18. polyribonucleotide:phosphate guanylyltransferase (MNXR59154_i), EC 2.7.7.8
   A 3'-phosphopolynucleotide + phosphate <-> GDP(2-) + A 3'-phosphopolynucleotide  (intracellular)
   Genes: LCGT_1598

19. polyribonucleotide:phosphate adenylyltransferase (MNXR59152_i), EC 2.7.7.8
   A 3'-phosphopolynucleotide + phosphate <-> A 3'-phosphopolynucleotide + ADP  (intracellular)
   Genes: LCGT_1598

20. ATP:polynucleotide adenylyltransferase (MNXR59150_i), EC 2.7.7.19, 2.7.7.48, 2.7.7.6
   ATP + A 3'-phosphopolynucleotide <-> diphosphate(3-) + A 3'-phosphopolynucleotide  (intracellular)
   Genes: LCGT_0186 or LCGT_0349 or LCGT_0390 or LCGT_0391 or LCGT_1634

21. GTP:RNA guanylyltransferase (DNA-directed) (MNXR59156_i), EC 2.7.7.48, 2.7.7.6
   A 3'-phosphopolynucleotide + GTP <-> diphosphate(3-) + A 3'-phosphopolynucleotide  (intracellular)
   Genes: LCGT_0186 or LCGT_0349 or LCGT_0390 or LCGT_0391 or LCGT_1634

22. 5-phosphoribosylamine:diphosphate phospho-alpha-D-ribosyltransferase (glutamate-amidating) (MNXR55597_i), EC 2.4.2.14
   H2O + L-glutamine zwitterion + 5-phosphoribosyl diphosphate <-> diphosphate(3-) + 5-phosphonato-D-ribosylaminium(1-) + L-glutamate  (intracellular)
   Genes: LCGT_1180 or MetaCyc_GH14_1200_MONOMER

23. Xanthosine-5'-phosphate:L-glutamine amido-ligase (AMP-forming) (MNXR32727_i), EC 6.3.4.1, 6.3.5.2
   H2O + 5'-xanthylate(2-) + ATP + L-glutamine zwitterion <-> 2 H(+) + diphosphate(3-) + GMP(3-) + AMP + L-glutamate  (intracellular)
   Genes: LCGT_1163 or MetaCyc_GH14_1183_MONOMER

24. 5'-Phosphoribosylformylglycinamide:L-glutamine amido-ligase (ADP-forming) (MNXR55855_i), EC 6.3.5.3
   H2O + ATP + L-glutamine zwitterion + N(2)-formyl-N(1)-(5-phospho-D-ribosyl)glycinamide(2-) <-> H(+) + 2-(Formamido)-N1-(5-prime-phosphoribosyl)acetamidine + ADP + L-glutamate + phosphate  (intracellular)
   Genes: LCGT_1181 or LCGT_1182 or LCGT_1183 or MetaCyc_GH14_1201_MONOMER or MetaCyc_GH14_1202_MONOMER or MetaCyc_GH14_1203_MONOMER

25. 2-(Formamido)-N1-(5-phosphoribosyl)acetamidine cyclo-ligase (ADP-forming) (MNXR55853_i), EC 6.3.3.1
   H(+) + ATP + 2-(Formamido)-N1-(5-prime-phosphoribosyl)acetamidine <-> H(+) + 5-amino-1-(5-phosphonato-D-ribosyl)imidazol-3-ium + ADP + phosphate  (intracellular)
   Genes: LCGT_1179 or MetaCyc_GH14_1199_MONOMER

26. 5-amino-1-(5-phospho-D-ribosyl)imidazole:carbon-dioxide ligase (ADP-forming) (MNXR590_i), EC 6.3.4.18
   2 H(+) + 5-carboxylatoamino-1-(5-O-phosphonato-D-ribosyl)imidazole(3-) + ADP + phosphate <-> ATP + 5-amino-1-(5-phosphonato-D-ribosyl)imidazol-3-ium + bicarbonate  (intracellular)
   Genes: LCGT_1169 or MetaCyc_GH14_1189_MONOMER

27. 1-(5-phospho-D-ribosyl)-5-amino-4-imidazolecarboxylate carboxy-lyase (MNXR592_i), EC 4.1.1.21
   2 H(+) + 5-amino-1-(5-phosphonato-D-ribosyl)imidazole-4-carboxylate <-> CO(2) + 5-amino-1-(5-phosphonato-D-ribosyl)imidazol-3-ium  (intracellular)
   Genes: MetaCyc_GH14_1189_MONOMER or MetaCyc_GH14_1190_MONOMER

28. ATP:carbamate phosphotransferase (MNXR1064_i), EC 2.7.2.2
   2 H(+) + carbamoyl phosphate(2-) + ADP <-> CO(2) + NH4(+) + ATP  (intracellular)
   Genes: LCGT_0092 or MetaCyc_GH14_101_MONOMER

29. R04732 (MNXR56368_i), EC 4.1.1.-
   H(+) + CO(2) + 4-aminoimidazole <-> H(+) + 5-Amino-4-imidazole carboxylate  (intracellular)

30. R04857 (MNXR56136_i), EC 3.5.3.-
   H(+) + H(+) + H2O + 4-ureido-5-imidazole carboxylate <-> CO(2) + NH4(+) + 5-Amino-4-imidazole carboxylate  (intracellular)

31. Deoxyadenosine aminohydrolase (MNXR1403_i), EC 3.5.4.17, 3.5.4.4
   H(+) + H2O + 2'-deoxyadenosine <-> NH4(+) + 2'-deoxyinosine  (intracellular)
   Genes: LCGT_1772 or MetaCyc_GH14_1814_MONOMER

32. Deoxyinosine:orthophosphate ribosyltransferase (MNXR4527_i), EC 2.4.2.1, 2.4.2.4
   hypoxanthine + 2-deoxy-alpha-D-ribose 1-phosphate(2-) <-> phosphate + 2'-deoxyinosine  (intracellular)
   Genes: LCGT_0719 or LCGT_0720

33. Adenosine aminohydrolase (MNXR466_i), EC 3.5.4.4
   H(+) + H2O + adenosine <-> NH4(+) + inosine  (intracellular)
   Genes: LCGT_1772 or MetaCyc_GH14_1814_MONOMER

34. inosine:phosphate alpha-D-ribosyltransferase (MNXR4526_i), EC 2.4.2.1, 2.4.2.15, 2.4.2.44
   hypoxanthine + alpha-D-ribose 1-phosphate(2-) <-> inosine + phosphate  (intracellular)
   Genes: LCGT_0719 or LCGT_0720

35. inosine-5'-phosphate:NADP+ oxidoreductase (aminating) (MNXR2787_i), EC 1.6.6.8, 1.7.1.7
   2 H(+) + GMP(3-) + NADPH <-> IMP(2-) + NH4(+) + NADP(+)  (intracellular)
   Genes: LCGT_0885 or MetaCyc_GH14_903_MONOMER

36. IMP:NAD+ oxidoreductase (MNXR3100_i), EC 1.1.1.205
   H(+) + NADH(2-) + 5'-xanthylate(2-) <-> IMP(2-) + H2O + NAD(+)  (intracellular)
   Genes: LCGT_0134 or MetaCyc_GH14_143_MONOMER

37. IMP:diphosphate phospho-D-ribosyltransferase (MNXR55640_i), EC 2.4.2.8
   hypoxanthine + 5-phosphoribosyl diphosphate <-> diphosphate(3-) + IMP(2-)  (intracellular)
   Genes: LCGT_0015 or MetaCyc_GH14_15_MONOMER or MetaCyc_GH14_1055_MONOMER

38. IMP 1,2-hydrolase (decyclizing) (MNXR3099_i), EC 2.1.2.3, 3.5.4.10
   IMP(2-) + H2O <-> 5-formamido-1-(5-phospho-D-ribosyl)imidazole-4-carboxamide(2-)  (intracellular)
   Genes: LCGT_1177 or MetaCyc_GH14_1197_MONOMER

39. 10-Formyltetrahydrofolate:5'-phosphoribosyl-5-amino-4-imidazolecarboxamide formyltransferase (MNXR588_i), EC 2.1.2.3
   10-formyltetrahydrofolate(2-) + 5-amino-1-(5-phospho-D-ribosyl)imidazole-4-carboxamide(2-) <-> 5-formamido-1-(5-phospho-D-ribosyl)imidazole-4-carboxamide(2-) + (6S)-5,6,7,8-tetrahydrofolate  (intracellular)
   Genes: LCGT_1177 or LCGT_0721 or LCGT_1178 or MetaCyc_GH14_1197_MONOMER

40. 5-formaminoimidazole-4-carboxamide-1-beta-D-ribofuranosyl 5'-monophosphate synthetase (MNXR589_i), EC 6.3.4.-
   ATP + 5-amino-1-(5-phospho-D-ribosyl)imidazole-4-carboxamide(2-) + formate <-> 5-formamido-1-(5-phospho-D-ribosyl)imidazole-4-carboxamide(2-) + ADP + phosphate  (intracellular)
   Genes: LCGT_1177

41. 10-Formyltetrahydrofolate:5'-phosphoribosylglycinamide formyltransferase (MNXR2551_i), EC 2.1.2.2
   H(+) + N(2)-formyl-N(1)-(5-phospho-D-ribosyl)glycinamide(2-) + (6S)-5,6,7,8-tetrahydrofolate <-> 10-formyltetrahydrofolate(2-) + N(1)-(5-phospho-D-ribosyl)glycinamide(1-)  (intracellular)
   Genes: LCGT_1178 or LCGT_0721 or LCGT_1177 or MetaCyc_GH14_1198_MONOMER

42. 5-Phospho-D-ribosylamine:glycine ligase (ADP-forming) (MNXR4421_i), EC 6.3.4.13
   H(+) + N(1)-(5-phospho-D-ribosyl)glycinamide(1-) + ADP + phosphate <-> glycine + ATP + 5-phosphonato-D-ribosylaminium(1-)  (intracellular)
   Genes: LCGT_1171 or MetaCyc_GH14_1191_MONOMER

43. 5-Formiminotetrahydrofolate:glycine N-formiminotransferase (MNXR6198_i), EC 2.1.2.4
   glycine + 5-formimidoyltetrahydrofolate(2-) <-> N-formimidoylglycine zwitterion + (6S)-5,6,7,8-tetrahydrofolate  (intracellular)
   Genes: MetaCyc_GH14_1352_MONOMER

44. 5'-Inosinate phosphoribohydrolase (MNXR56494_i), EC 3.2.2.12
   hypoxanthine + D-ribose 5-phosphate <-> IMP(2-) + H2O  (intracellular)
   Genes: LCGT_0015

45. AMP:diphosphate phospho-D-ribosyltransferase (MNXR54984_i), EC 2.4.2.7, 2.4.2.8
   adenine + 5-phosphoribosyl diphosphate <-> diphosphate(3-) + AMP  (intracellular)
   Genes: LCGT_0348 or MetaCyc_GH14_361_MONOMER

46. Xanthosine-5'-phosphate:ammonia ligase (AMP-forming) (MNXR2788_i), EC 6.3.4.1, 6.3.5.2
   2 H(+) + diphosphate(3-) + GMP(3-) + AMP <-> NH4(+) + 5'-xanthylate(2-) + ATP  (intracellular)
   Genes: LCGT_1163 or MetaCyc_GH14_1183_MONOMER

47. Guanine aminohydrolase (MNXR2844_i), EC 3.5.4.3
   H(+) + H2O + guanine <-> NH4(+) + 9H-xanthine  (intracellular)

48. Xanthosine:orthophosphate ribosyltransferase (MNXR4528_i), EC 2.4.2.-, 2.4.2.1
   9H-xanthine + alpha-D-ribose 1-phosphate(2-) <-> xanthosine + phosphate  (intracellular)
   Genes: LCGT_0719 or LCGT_0720 or MetaCyc_GH14_736_MONOMER or MetaCyc_GH14_737_MONOMER

49. Xanthosine 5'-phosphate phosphohydrolase (MNXR3872_i), EC 3.1.3.5
   H2O + 5'-xanthylate(2-) <-> xanthosine + phosphate  (intracellular)

50. XMP:pyrophosphate phosphoribosyltransferase (MNXR56050_i), EC 2.4.2.22, 2.4.2.8
   9H-xanthine + 5-phosphoribosyl diphosphate <-> diphosphate(3-) + 5'-xanthylate(2-)  (intracellular)
   Genes: LCGT_0015 or LCGT_1037 or MetaCyc_GH14_1055_MONOMER

51. GMP:diphosphate 5-phospho-alpha-D-ribosyltransferase (MNXR55611_i), EC 2.4.2.22, 2.4.2.7, 2.4.2.8
   guanine + 5-phosphoribosyl diphosphate <-> diphosphate(3-) + GMP(3-)  (intracellular)
   Genes: LCGT_0015 or LCGT_1037 or LCGT_0348 or MetaCyc_GH14_15_MONOMER or MetaCyc_GH14_1055_MONOMER

52. Guanosine 5'-monophosphate phosphohydrolase (MNXR3882_i), EC 3.1.3.1, 3.1.3.2, 3.1.3.25, 3.1.3.31, 3.1.3.5, 3.1.3.6, 3.6.1.11
   guanosine + phosphate <-> GMP(3-) + H2O  (intracellular)
   Genes: MetaCyc_GH14_901_MONOMER

53. 1-(5'-Phosphoribosyl)-5-amino-4-imidazolecarboxamide:pyrophosphate phosphoribosyltransferase (MNXR54985_i), EC 2.4.2.7
   5-phosphoribosyl diphosphate + 5-amino-4-imidazolecarboxyamide <-> diphosphate(3-) + 5-amino-1-(5-phospho-D-ribosyl)imidazole-4-carboxamide(2-)  (intracellular)
   Genes: LCGT_0348

54. 1-(5'-Phosphoribosyl)-5-amino-4-(N-succinocarboxamide)-imidazole AMP-lyase (MNXR515_i), EC 4.3.2.2
   (2S)-2-[5-amino-1-(5-O-phosphonato-beta-D-ribosyl)imidazole-4-carboxamido]succinate <-> 5-amino-1-(5-phospho-D-ribosyl)imidazole-4-carboxamide(2-) + fumarate(2-)  (intracellular)
   Genes: LCGT_0546 or MetaCyc_GH14_560_MONOMER

55. guanosine-3',5'-bis(diphosphate) 3'-diphosphohydrolase (MNXR55843_i), EC 3.1.7.2
   H(+) + guanosine 3',5'-bis(diphosphate) + H2O <-> diphosphate(3-) + GDP(2-)  (intracellular)
   Genes: MetaCyc_GH14_66_MONOMER

56. ATP:GDP phosphotransferase (MNXR55757_i), EC 2.7.4.6, 2.7.4.8
   H(+) + GTP + ADP <-> ATP + GDP(2-)  (intracellular)
   Genes: LCGT_0920 or LCGT_1315 or MetaCyc_GH14_938_MONOMER

57. R02141 (MNXR56288_i), EC 3.5.2.-
   H(+) + 4-ureido-5-imidazole carboxylate <-> 9H-xanthine + H2O  (intracellular)

58. (S)-Ureidoglycolate:NADP+ oxidoreductase (MNXR6856_i), EC 1.1.1.154
   H(+) + oxalurate + NADPH <-> (-)-ureidoglycolate + NADP(+)  (intracellular)

59. ATP:D-ribose-5-phosphate diphosphotransferase (MNXR55861_i), EC 2.7.6.1
   H(+) + AMP + 5-phosphoribosyl diphosphate <-> ATP + D-ribose 5-phosphate  (intracellular)
   Genes: LCGT_0689 or LCGT_1602 or MetaCyc_GH14_706_MONOMER or MetaCyc_GH14_1644_MONOMER

60. D-Ribose 1,5-phosphomutase (MNXR55844_i), EC 5.4.2.2, 5.4.2.7
   alpha-D-ribose 1-phosphate(2-) <-> D-ribose 5-phosphate  (intracellular)
   Genes: LCGT_0717 or LCGT_1574 or MetaCyc_GH14_734_MONOMER

61. ADP-ribose ribophosphohydrolase (MNXR54983_i), EC 3.6.1.-, 3.6.1.13, 3.6.1.21, 3.6.1.53
   H2O + ADP-D-ribose <-> 2 H(+) + AMP + D-ribose 5-phosphate  (intracellular)
   Genes: LCGT_1622

62. 1-(5-Phosphoribosyl)-5-amino-4-carboxyimidazole:L-aspartate ligase (ADP-forming) (MNXR4425_i), EC 6.3.2.6
   H(+) + (2S)-2-[5-amino-1-(5-O-phosphonato-beta-D-ribosyl)imidazole-4-carboxamido]succinate + ADP + phosphate <-> ATP + L-aspartate(1-) + 5-amino-1-(5-phosphonato-D-ribosyl)imidazole-4-carboxylate  (intracellular)
   Genes: LCGT_1184 or MetaCyc_GH14_1204_MONOMER

63. 5-carboxyamino-1-(5-phospho-D-ribosyl)imidazole carboxymutase (MNXR591_i), EC 5.4.99.18
   5-amino-1-(5-phosphonato-D-ribosyl)imidazole-4-carboxylate <-> 5-carboxylatoamino-1-(5-O-phosphonato-D-ribosyl)imidazole(3-)  (intracellular)
   Genes: LCGT_1170 or MetaCyc_GH14_1190_MONOMER

64. ATP:ADP phosphatransferase (MNXR883_i), EC 2.4.2.12, 2.7.4.6, 3.6.4.10
   ATP + ADP <-> ATP + ADP  (intracellular)
   Genes: LCGT_0920 or LCGT_1315

65. ATP:AMP phosphotransferase (MNXR479_i), EC 2.7.4.3
   AMP + ATP <-> 2 ADP  (intracellular)
   Genes: LCGT_0178 or MetaCyc_GH14_187_MONOMER

66. ATP:IDP phosphotransferase (MNXR55766_i), EC 2.7.4.6
   H(+) + ATP + IDP <-> ITP(3-) + ADP  (intracellular)
   Genes: LCGT_0920

67. Adenosine:phosphate alpha-D-ribosyltransferase (MNXR4522_i), EC 2.4.2.1, 2.4.2.28
   adenosine + phosphate <-> adenine + alpha-D-ribose 1-phosphate(2-)  (intracellular)
   Genes: LCGT_0719 or LCGT_0720 or MetaCyc_GH14_736_MONOMER or MetaCyc_GH14_737_MONOMER

68. Deoxyadenosine:orthophosphate ribosyltransferase (MNXR4523_i), EC 2.4.2.1, 2.4.2.4
   adenine + 2-deoxy-alpha-D-ribose 1-phosphate(2-) <-> 2'-deoxyadenosine + phosphate  (intracellular)
   Genes: LCGT_0719 or LCGT_0720 or MetaCyc_GH14_736_MONOMER or MetaCyc_GH14_737_MONOMER

69. Adenosine ribohydrolase (MNXR56080_i), EC 3.2.2.1, 3.2.2.7, 3.2.2.8
   H2O + adenosine <-> adenine + beta-D-ribose  (intracellular)
   Genes: LCGT_0719 or LCGT_0720

70. guanosine:phosphate alpha-D-ribosyltransferase (MNXR4524_i), EC 2.4.2.1, 2.4.2.15
   guanine + alpha-D-ribose 1-phosphate(2-) <-> guanosine + phosphate  (intracellular)
   Genes: LCGT_0719 or LCGT_0720

71. Deoxyguanosine:orthophosphate ribosyltransferase (MNXR4525_i), EC 2.4.2.1, 2.4.2.4
   guanine + 2-deoxy-alpha-D-ribose 1-phosphate(2-) <-> 2'-deoxyguanosine + phosphate  (intracellular)
   Genes: LCGT_0719 or LCGT_0720

72. ATP:dIDP phosphotransferase (MNXR55758_i), EC 2.7.4.6
   dIDP + ATP <-> dITP + ADP  (intracellular)
   Genes: LCGT_0920

73. Carbamoyl-phosphate:oxamate carbamoyltransferase (MNXR4001_i), EC 2.1.3.5
   oxalurate + phosphate <-> carbamoyl phosphate(2-) + oxamate  (intracellular)

74. guanosine 3'-diphosphate 5'-triphosphate 5'-phosphohydrolase (MNXR55609_i), EC 3.6.1.11, 3.6.1.40
   2 H(+) + guanosine 3',5'-bis(diphosphate) + phosphate <-> H(+) + guanosine 3'-diphosphate 5'-triphosphate + H2O  (intracellular)

75. ATP:GTP 3'-diphosphotransferase (MNXR55610_i), EC 2.7.6.5
   H(+) + AMP + guanosine 3'-diphosphate 5'-triphosphate <-> ATP + GTP  (intracellular)
   Genes: LCGT_0058 or LCGT_0239 or MetaCyc_GH14_66_MONOMER or MetaCyc_GH14_249_MONOMER

76. ATP phosphohydrolase (MNXR892_i), EC 3.6.3.6
   H2O + ATP <-> H(+) + ADP + phosphate  (intracellular)
   Genes: MetaCyc_GH14_1952_MONOMER or MetaCyc_GH14_1953_MONOMER